Yoonia_vestfoldensis (zimmermann-kogadeeva-group/Practical_Metabolic_modelling): Valine, leucine and isoleucine degradation
Organism: Yoonia vestfoldensis
9 reactions and 14 genes.
The model file names no subsystems; reactions are grouped by the subsystem or pathway that their identifiers have in BiGG, VMH, KEGG or MetaCyc, so a group may be only a fragment of its pathway.

- 2-Methylprop-2-enoyl-CoA + H2O → (S)-3-Hydroxyisobutyryl-CoA in the cytosol. 3-hydroxyacyl-CoA dehydratase (3-hydroxyisobutyryl-CoA) (mitochondria) (EC 4.2.1.17), encoded by 314232_SAMN02436109_GCA_000152785_00588 or 314232_SAMN02436109_GCA_000152785_01568 or 314232_SAMN02436109_GCA_000152785_02078 or 314232_SAMN02436109_GCA_000152785_02452.
- Trans-2-Methylbut-2-enoyl-CoA + H2O → (S)-3-Hydroxy-2-methylbutyryl-CoA in the cytosol. 2 Methylprop 2 enoyl CoA  2 Methylbut 2 enoyl CoA (EC 4.2.1.17), encoded by 314232_SAMN02436109_GCA_000152785_00588 or 314232_SAMN02436109_GCA_000152785_00874 or 314232_SAMN02436109_GCA_000152785_01568 or 314232_SAMN02436109_GCA_000152785_02078 or 314232_SAMN02436109_GCA_000152785_02452.
- (S)-3-Hydroxy-2-methylbutyryl-CoA + NAD+ ⇌ 2-Methyl-3-acetoacetyl-CoA + H+ + NADH in the cytosol. 3 hydroxyacyl CoA dehydrogenase  2 Methylacetoacetyl CoA (EC 1.1.1.178, 1.1.1.35), encoded by 314232_SAMN02436109_GCA_000152785_00176 or 314232_SAMN02436109_GCA_000152785_01050 or 314232_SAMN02436109_GCA_000152785_02451.
- 2-Methyl-3-acetoacetyl-CoA + CoA → Acetyl-CoA + Propanoyl-CoA in the cytosol. 2-Methylacetyl-CoA thiolase (EC 2.3.1.16, 2.3.1.9), encoded by 314232_SAMN02436109_GCA_000152785_01826 or 314232_SAMN02436109_GCA_000152785_02702.
- 3-Methylbut-2-enoyl-CoA + ATP + Bicarbonate → 3-Methylglutaconyl-CoA + ADP + H+ + Phosphate in the cytosol. Methylcrotonoyl-CoA carboxylase (EC 6.4.1.4), encoded by 314232_SAMN02436109_GCA_000152785_01219 or (314232_SAMN02436109_GCA_000152785_01218 and 314232_SAMN02436109_GCA_000152785_01219).
- 3-Methylglutaconyl-CoA + H2O ⇌ Hydroxymethylglutaryl CoA in the cytosol. Methylglutaconyl-CoA hydratase (EC 4.2.1.18), encoded by 314232_SAMN02436109_GCA_000152785_01216.
- 4-Methyl-2-oxopentanoate + CoA + NAD+ ⇌ CO2 + Isovaleryl-CoA + NADH in the cytosol. 2-oxoisovalerate dehydrogenase (acylating; 4-methyl-2-oxopentaoate) (EC 1.2.1.25), encoded by 314232_SAMN02436109_GCA_000152785_00081.
- 3-Methyl-2-oxobutanoate + CoA + NAD+ → CO2 + Isobutyryl-CoA + NADH in the cytosol. 2-oxoisovalerate dehydrogenase (acylating; 3-methyl-2-oxobutanoate) (EC 1.2.1.25), encoded by 314232_SAMN02436109_GCA_000152785_00081.
- (S)-3-Methyl-2-oxopentanoate + CoA + NAD+ → 2-Methylbutanoyl-CoA + CO2 + NADH in the cytosol. 2-oxoisovalerate dehydrogenase (acylating; 3-methyl-2-oxopentanoate) (EC 1.2.1.25), encoded by 314232_SAMN02436109_GCA_000152785_00081.

Genes: 314232_SAMN02436109_GCA_000152785_00588, 314232_SAMN02436109_GCA_000152785_01568, 314232_SAMN02436109_GCA_000152785_02078, 314232_SAMN02436109_GCA_000152785_02452, 314232_SAMN02436109_GCA_000152785_00874, 314232_SAMN02436109_GCA_000152785_00176, 314232_SAMN02436109_GCA_000152785_01050, 314232_SAMN02436109_GCA_000152785_02451, 314232_SAMN02436109_GCA_000152785_01826, 314232_SAMN02436109_GCA_000152785_02702, 314232_SAMN02436109_GCA_000152785_01219, 314232_SAMN02436109_GCA_000152785_01218, 314232_SAMN02436109_GCA_000152785_01216, 314232_SAMN02436109_GCA_000152785_00081